One subsystem of Path2Models BMID000000140444, a genome-scale metabolic model of Haloterrigena turkmenica (strain ATCC 51198 / DSM 5511 / NCIMB 13204 / VKM B-1734): 9 reactions and 17 genes.
The model assigns no subsystems; reactions are grouped by the KEGG pathway of their KEGG reaction, so a group may be only a fragment of its pathway. Arrows are two-way because the pipeline did not curate directions.

1. trans-1,3-Dichloropropene chlorohydrolase, EC 3.8.1.5
   H2O + (E)-1,3-dichloropropene ⇌ H(+) + Cl(-) + 3-chloroprop-2-en-1-ol  (intracellular)
   Genes: HTUR_RS09385 [Htur_1907]

2. trans-3-Chloro-2-propene-1-ol:NAD+ oxidoreductase, EC 1.1.1.1
   H(+) + NADH(2-) + trans-3-Chloroallyl aldehyde ⇌ 3-chloroprop-2-en-1-ol + NAD(+)  (intracellular)
   Genes: HTUR_RS11650 [Htur_2363] or HTUR_RS14160 [Htur_2867] or HTUR_RS18430 [Htur_3740] or HTUR_RS22965 [Htur_4732]

3. cis-3-chloro-2-propene-1-ol:NAD+ oxidoreductase, EC 1.1.1.1
   H(+) + NADH(2-) + cis-3-Chloroallyl aldehyde ⇌ cis-3-chloroprop-2-en-1-ol + NAD(+)  (intracellular)
   Genes: HTUR_RS11650 [Htur_2363] or HTUR_RS14160 [Htur_2867] or HTUR_RS18430 [Htur_3740] or HTUR_RS22965 [Htur_4732]

4. cis-1,3-Dichloropropene chlorohydrolase, EC 3.8.1.5
   H2O + (Z)-1,3-dichloropropene ⇌ H(+) + Cl(-) + cis-3-chloroprop-2-en-1-ol  (intracellular)
   Genes: HTUR_RS09385 [Htur_1907]

5. Chloroacetic acid halidohydrolase, EC 3.8.1.10, 3.8.1.2, 3.8.1.3, 3.8.1.9
   H(+) + glycolate + Cl(-) ⇌ chloroacetate + H2O  (intracellular)
   Genes: HTUR_RS10825 [Htur_2198] or HTUR_RS21360 [Htur_4367] or MetaCyc_GH7B_4152_MONOMER or MetaCyc_GH7B_4432_MONOMER or MetaCyc_GH7B_2238_MONOMER or MetaCyc_GH7B_2632_MONOMER or MetaCyc_GH7B_2887_MONOMER or MetaCyc_GH7B_3299_MONOMER

6. Chloroacetaldehyde:NAD+ oxidoreductase, EC 1.2.1.-, 1.2.1.3
   2 H(+) + NADH(2-) + chloroacetate ⇌ chloroacetaldehyde + H2O + NAD(+)  (intracellular)
   Genes: HTUR_RS02495 [Htur_0498] or HTUR_RS02640 [Htur_0525] or HTUR_RS19750 [Htur_4012] or xacF [Htur_4209] or xacF [Htur_4431] or xacF [Htur_4482]

7. 1,2-Dichloroethane halidohydrolase, EC 3.8.1.5
   H2O + 1,2-dichloroethane ⇌ H(+) + 2-chloroethanol + Cl(-)  (intracellular)
   Genes: HTUR_RS09385 [Htur_1907]

8. R05237, EC 1.2.1.3
   H2O + trans-3-Chloroallyl aldehyde ⇌ 2 H(+) + 3-chloroacrylate  (intracellular)
   Genes: HTUR_RS02495 [Htur_0498] or HTUR_RS02640 [Htur_0525] or HTUR_RS19750 [Htur_4012] or xacF [Htur_4209] or xacF [Htur_4431] or xacF [Htur_4482]

9. R05238, EC 1.2.1.3
   H2O + cis-3-Chloroallyl aldehyde ⇌ 2 H(+) + cis-3-Chloroacrylic acid  (intracellular)
   Genes: HTUR_RS02495 [Htur_0498] or HTUR_RS02640 [Htur_0525] or HTUR_RS19750 [Htur_4012] or xacF [Htur_4209] or xacF [Htur_4431] or xacF [Htur_4482]

Genes: HTUR_RS10825, HTUR_RS21360, MetaCyc_GH7B_4152_MONOMER, MetaCyc_GH7B_4432_MONOMER, MetaCyc_GH7B_2238_MONOMER, MetaCyc_GH7B_2632_MONOMER, MetaCyc_GH7B_2887_MONOMER, MetaCyc_GH7B_3299_MONOMER, HTUR_RS09385, HTUR_RS11650, HTUR_RS14160, HTUR_RS18430, HTUR_RS22965, HTUR_RS02495, HTUR_RS02640, HTUR_RS19750, xacF

Subsystem: Chloroalkane and chloroalkene degradation